One subsystem of 2015_07_30_model (marichards/methanococcus), a genome-scale metabolic model of an organism or community that the file does not name: 13 reactions and 1 gene.

reaction | equation | compartment | EC | gene rule | PMID
5-methyl-hexanoyl-ACP:malonyl-[acyl-carrier-protein] C-acyltransferase (decarboxylating) | H + 5-methyl-hexanoyl-ACP + Malonyl-acyl-carrierprotein- => CO2 + ACP + 7-methyl-3-oxo-octanoyl-ACP | cytosol | 2.3.1.0 | mmp1211 | -
4-methyl-3-oxo-hexanoyl-ACP:malonyl-[acyl-carrier-protein] C-acyltransferase (decarboxylating) | H + Malonyl-acyl-carrierprotein- + 2-methylbutyryl-ACP => CO2 + ACP + 4-methyl-3-oxo-hexanoyl-ACP | cytosol | 2.3.1.0 | mmp1211 | -
9-methyl-decanoyl-ACP:malonyl-[acyl-carrier-protein] C-acyltransferase (decarboxylating) | H + Malonyl-acyl-carrierprotein- + 9-methyl-decanoyl-ACP => CO2 + ACP + 11-methyl-3-oxo-dodecanoyl-ACP | cytosol | 2.3.1.0 | mmp1211 | -
12-methyl-tetra-decanoyl-ACP:malonyl-[acyl-carrier-protein] C-acyltransferase (decarboxylating) | H + Malonyl-acyl-carrierprotein- + 12-methyl-tetra-decanoyl-ACP => CO2 + ACP + 14-methyl-3-oxo-hexa-decanoyl-ACP | cytosol | 2.3.1.0 | mmp1211 | -
8-methyl-decanoyl-ACP:malonyl-[acyl-carrier-protein] C-acyltransferase (decarboxylating) | H + Malonyl-acyl-carrierprotein- + 8-methyl-decanoyl-ACP => CO2 + ACP + 10-methyl-3-oxo-dodecanoyl-ACP | cytosol | 2.3.1.0 | mmp1211 | -
3-methylbutanoyl-ACP:malonyl-[acyl-carrier-protein] C-acyltransferase (decarboxylating) | H + Malonyl-acyl-carrierprotein- + isovaleryl-ACP => CO2 + ACP + 5-methyl-3-oxo-hexanoyl-ACP | cytosol | 2.3.1.0 | mmp1211 | -
11-methyl-dodecanoyl-ACP:malonyl-[acyl-carrier-protein] C-acyltransferase (decarboxylating) | H + Malonyl-acyl-carrierprotein- + 11-methyl-dodecanoyl-ACP => CO2 + ACP + 13-methyl-3-oxo-tetra-decanoyl-ACP | cytosol | 2.3.1.0 | mmp1211 | -
13-methyl-tetra-decanoyl-ACP:malonyl-[acyl-carrier-protein] C-acyltransferase (decarboxylating) | H + Malonyl-acyl-carrierprotein- + 13-methyl-tetra-decanoyl-ACP => CO2 + ACP + 15-methyl-3-oxo-hexa-decanoyl-ACP | cytosol | 2.3.1.0 | mmp1211 | -
7-methyl-octanoyl-ACP:malonyl-[acyl-carrier-protein] C-acyltransferase (decarboxylating) | H + Malonyl-acyl-carrierprotein- + 7-methyl-octanoyl-ACP => CO2 + ACP + 9-methyl-3-oxo-decanoyl-ACP | cytosol | 2.3.1.0 | mmp1211 | -
6-methyl-octanoyl-ACP:malonyl-[acyl-carrier-protein] C-acyltransferase (decarboxylating) | H + Malonyl-acyl-carrierprotein- + 6-methyl-octanoyl-ACP => CO2 + ACP + 8-methyl-3-oxo-decanoyl-ACP | cytosol | 2.3.1.0 | mmp1211 | -
CoA:apo-[acyl-carrier-protein] pantetheinephosphotransferase | CoA + apo-ACP => ACP + Adenosine_3-5-bisphosphate | cytosol | 2.7.8.7 | - | -
10-methyl-dodecanoyl-ACP:malonyl-[acyl-carrier-protein] C-acyltransferase (decarboxylating) | H + Malonyl-acyl-carrierprotein- + 10-methyl-dodecanoyl-ACP => CO2 + ACP + 12-methyl-3-oxo-tetra-decanoyl-ACP | cytosol | 2.3.1.0 | mmp1211 | -
4-methyl-hexanoyl-ACP:malonyl-[acyl-carrier-protein] C-acyltransferase (decarboxylating) | H + Malonyl-acyl-carrierprotein- + 4-methyl-hexanoyl-ACP => CO2 + ACP + 6-methyl-3-oxo-octanoyl-ACP | cytosol | 2.3.1.0 | mmp1211 | -

Subsystem: Fatty Acid Biosynthesis